Lactobacillus rhamnosus strain Lrh3 (Tjmoutinho/Lactobacillus): Reactions with no subsystem (part 2 of 2)
Organism: Lacticaseibacillus rhamnosus
299 reactions and 243 genes.

- Neu5Ac + LacCer ⇌ H2O + GM3 in the cytosol. rxn06394 (EC 3.2.1.18), encoded by 47715_._157_._peg_._2679.
- H2O + GT1b ⇌ Neu5Ac + GD1b in the cytosol. rxn03467 (EC 3.2.1.18), encoded by 47715_._157_._peg_._2679.
- Neu5Ac + GM1 ⇌ H2O + GD1a in the cytosol. rxn06760 (EC 3.2.1.18), encoded by 47715_._157_._peg_._2679.
- CMP-N-acetylneuraminate + GD1a ⇌ CMP + H+ + GT1b in the cytosol. rxn03185 (EC 2.4.99.8), encoded by 47715_._157_._peg_._2632.
- CMP-N-acetylneuraminate + GM1 ⇌ CMP + H+ + GD1b in the cytosol. rxn06759 (EC 2.4.99.8), encoded by 47715_._157_._peg_._2632.
- ATP + Nucleoside phosphate ⇌ ADP + NDP in the cytosol. ATP:nucleoside-phosphate phosphotransferase (EC 2.7.4.4), encoded by 47715_._157_._peg_._704.
- 24 ATP + 24 D-Alanine + Myristoyllipoteichoic acid (n=24), linked, unsubstituted → 24 PPi + 24 AMP + 50 H+ + Myristoyllipoteichoic acid (n=24), linked, D-alanine substituted in the cytosol. myristoyl-lipoteichoic acid synthesis (n=24), unlinked, D-alanine substituted, encoded by 47715_._157_._peg_._482.
- ATP + 1,2-Diacyl-sn-glycerol ditetradec-7-enoyl ⇌ ADP + 1,2-ditetradec-7-enoyl-sn-glycerol 3-phosphate in the cytosol. diacylglycerol kinase (n-C14:1) (EC 2.7.1.107), encoded by 47715_._157_._peg_._1752.
- CTP + 1,2-ditetradec-7-enoyl-sn-glycerol 3-phosphate ⇌ PPi + H+ + CDP-1,2-ditetradec-7-enoylglycerol in the cytosol. CDP-diacylglycerol synthetase (n-C14:1) (EC 2.7.7.41), encoded by 47715_._157_._peg_._933.
- H2S2O3 + O-Acetyl-L-serine + trdrd → Acetate + H+ + Sulfite + L-Cysteine + trdox in the cytosol. O3-acetyl-L-serine:thiosulfate 2-amino-2-carboxyethyltransferase (reducing, L-cysteine-forming) (EC 2.5.1.47, 2.5.1.49), encoded by 47715_._157_._peg_._1507.
- Citrate ⇌ Acetate + Oxaloacetate in the cytosol. citrate oxaloacetate-lyase (forming acetate from the pro-S carboxymethyl group of citrate) (EC 4.1.3.6), encoded by (47715_._157_._peg_._1710 or 47715_._157_._peg_._950) or 47715_._157_._peg_._1709 or 47715_._157_._peg_._951.
- NADH + H+ + Menaquinone 8 → NAD + Menaquinol 8 in the cytosol. NADH dehydrogenase (menaquinone-8 & 0 protons) (EC 1.6.5.3), encoded by 47715_._157_._peg_._2604.
- NADH + H+ + 2-Demethylmenaquinone 8 → NAD + 2-Demethylmenaquinol 8 in the cytosol. quinone reductase (EC 1.6.5.2, 1.6.5.3), encoded by 47715_._157_._peg_._2604.
- NAD + (R)-Mandelate ⇌ NADH + H+ + Benzoylformate in the cytosol. rxn02687 (EC 1.1.1.379, 1.2.1.-), encoded by 47715_._157_._peg_._147.
- Malonyl-acyl-carrierprotein- + 4-methyl-pentanoyl-ACP → CO2 + ACP + 6-methyl-3-oxo-heptanoyl-ACP in the cytosol. 4-methyl-pentanoyl-ACP:malonyl-[acyl-carrier-protein] C-acyltransferase (decarboxylating) (EC 2.3.1.0), encoded by 47715_._157_._peg_._825 and 47715_._157_._peg_._830.
- ATP + Volemulose ⇌ ADP + Sedoheptulose 1-phosphate in the cytosol. ATP:sedoheptulose 1-phosphotransferase (EC 2.7.1.3), encoded by 47715_._157_._peg_._3038.
- NADH + 2 H+ + Riboflavin ⇌ NAD + Reduced riboflavin in the cytosol. reduced-riboflavin:NAD+ oxidoreductase (EC 1.5.1.30, 1.5.1.41), encoded by 47715_._157_._peg_._3075.
- H+ + ALCTT → CO2 + ACTN in the cytosol. 2-Acetolactate carboxy-lyase (EC 4.1.1.5), encoded by 47715_._157_._peg_._1348.
- NAD + TTP ⇌ NADP + H+ + dTDP in the cytosol. NAD kinase (dTTP) (EC 2.7.1.23), encoded by 47715_._157_._peg_._1695.
- H2O + gly-pro-L → Glycine + L-Proline in the cytosol. methionyl aminopeptidase, encoded by 47715_._157_._peg_._3068 or (47715_._157_._peg_._3079 or 47715_._157_._peg_._343 or 47715_._157_._peg_._781).
- ATP + CoA + fa4 → PPi + AMP + fa4coa in the cytosol. FACOAL150(anteiso) (EC 6.2.1.3), encoded by 47715_._157_._peg_._1669.
- L-Lactate + Ubiquinone-8 → Pyruvate + Ubiquinol-8 in the cytosol. lactate oxidation (EC 1.1.2.3), encoded by 47715_._157_._peg_._1980 or 47715_._157_._peg_._2015 or 47715_._157_._peg_._2564 or 47715_._157_._peg_._51.
- TPP + ALCTT ⇌ Pyruvate + 2-Hydroxyethyl-ThPP in the cytosol. 2-Acetolactate pyruvate-lyase (carboxylating) (EC 2.2.1.6), encoded by 47715_._157_._peg_._1349.
- Malonyl-acyl-carrierprotein- + 6-methyl-heptanoyl-ACP → CO2 + ACP + 8-methyl-3-oxo-nonanoyl-ACP in the cytosol. 6-methyl-heptanoyl-ACP:malonyl-[acyl-carrier-protein] C-acyltransferase (decarboxylating) (EC 2.3.1.0), encoded by 47715_._157_._peg_._825 and 47715_._157_._peg_._830.
- ATP + 1,2-Diisopentadecanoyl-sn-glycerol ⇌ ADP + 1,2-diisopentadecanoyl-sn-glycerol 3-phosphate in the cytosol. isopentadecanoyl-Diacylglycerol kinase (EC 2.7.1.107), encoded by 47715_._157_._peg_._1752.
- CTP + 1,2-diisopentadecanoyl-sn-glycerol 3-phosphate ⇌ PPi + H+ + CDP-1,2-diisopentadecanoylglycerol in the cytosol. isopentadecanoyl-phosphatidate cytidylyltransferase (EC 2.7.7.41), encoded by 47715_._157_._peg_._933.
- H2O + H+ + Biuret ⇌ CO2 + NH3 + Urea in the cytosol. Biuret amidohydrolase (EC 3.5.1.84), encoded by 47715_._157_._peg_._1323.
- D-Ribose ⇌ D-Ribulose in the cytosol. D-ribose aldose-ketose-isomerase (EC 5.3.1.20), encoded by 47715_._157_._peg_._173.
- ATP + 1,2-Diacyl-sn-glycerol dioctadec-11-enoyl ⇌ ADP + 1,2-dioctadec-11-enoyl-sn-glycerol 3-phosphate in the cytosol. diacylglycerol kinase (n-C18:1) (EC 2.7.1.107), encoded by 47715_._157_._peg_._1752.
- CTP + 1,2-dioctadec-11-enoyl-sn-glycerol 3-phosphate ⇌ PPi + H+ + CDP-1,2-dioctadec-11-enoylglycerol in the cytosol. CDP-diacylglycerol synthetase (n-C18:1) (EC 2.7.7.41), encoded by 47715_._157_._peg_._933.
- ATP + 1,2-Diacyl-sn-glycerol dihexadecanoyl ⇌ ADP + 1,2-dihexadecanoyl-sn-glycerol 3-phosphate in the cytosol. diacylglycerol kinase (n-C16:0) (EC 2.7.1.107), encoded by 47715_._157_._peg_._1752.
- CTP + 1,2-dihexadecanoyl-sn-glycerol 3-phosphate ⇌ PPi + H+ + CDP-1,2-dihexadecanoylglycerol in the cytosol. CDP-diacylglycerol synthetase (n-C16:0) (EC 2.7.7.41), encoded by 47715_._157_._peg_._933.
- 24 ATP + 24 D-Alanine + Isopentadecanoyllipoteichoic acid (n=24), linked, unsubstituted → 24 PPi + 24 AMP + 48 H+ + Isopentadecanoyllipoteichoic acid (n=24), linked, D-alanine substituted in the cytosol. isopentadecanoyl-lipoteichoic acid synthesis (n=24), unlinked, D-alanine substituted, encoded by 47715_._157_._peg_._482.
- ATP + NH3 + Undecaprenyl-diphospho-N-acetylmuramoyl-(N-acetylglucosamine)-L-alanyl-D-glutamyl-L-lysyl-D-alanyl-D-alanine → ADP + Phosphate + H+ + Undecaprenyl-diphospho-N-acetylmuramoyl-(N-acetylglucosamine)-L-alanyl-D-glutaminyl-L-lysyl-D-alanyl-D-alanine in the cytosol. Undecaprenyl-diphospho-N-acetylmuramoyl-(N-acetylglucosamine)- (EC 6.3.1.2), encoded by 47715_._157_._peg_._1269.
- H+ + dATP + GMP ⇌ GDP + dADP in the cytosol. guanylate kinase (GMP:dATP), encoded by 47715_._157_._peg_._704.
- NAD + 5beta-Cholestane-3alpha,7alpha,26-triol ⇌ NADH + H+ + 3alpha,7alpha-Dihydroxy-5beta-cholestan-26-al in the cytosol. rxn03282 (EC 1.1.1.1), encoded by 47715_._157_._peg_._3001 or 47715_._157_._peg_._3063.
- H2O + Brachiose → 2 D-Glucose in the cytosol. Isomaltose 6-alpha-D-glucanohydrolase (EC 3.2.1.10), encoded by 47715_._157_._peg_._3009.
- → RNA transcription in the cytosol. RNA transcription, encoded by (47715_._157_._peg_._1535 or 47715_._157_._peg_._2344) and 47715_._157_._peg_._2087 and 47715_._157_._peg_._2125 and 47715_._157_._peg_._2126 and 47715_._157_._peg_._2208 and 47715_._157_._peg_._2209 and 47715_._157_._peg_._293 and 47715_._157_._peg_._435 and 47715_._157_._peg_._929.
- H2O + N-Methylhexanamide ⇌ Methanamine + Hexanoate in the cytosol. N-Methylhexanamide amidohydrolase (EC 3.5.1.39), encoded by 47715_._157_._peg_._1674.
- ATP + Protein tyrosine ⇌ ADP + Protein tyrosine phosphate in the cytosol. ATP:[protein]-L-tyrosine O-phosphotransferase (receptor-type) (EC 2.7.10.1, 2.7.10.2, 2.7.12.1), encoded by 47715_._157_._peg_._1106.
- alpha-D-Hexose 1-phosphate ⇌ alpha-D-Hexose 6-phosphate in the cytosol. alpha-D-Hexose 1-phosphate 1,6-phosphomutase (EC 5.4.2.2), encoded by 47715_._157_._peg_._542.
- 24 ATP + 24 D-Alanine + Isotetradecanoyllipoteichoic acid (n=24), linked, unsubstituted → 24 PPi + 24 AMP + 48 H+ + Isotetradecanoyllipoteichoic acid (n=24), linked, D-alanine substituted in the cytosol. isotetradecanoyl-lipoteichoic acid synthesis (n=24), unlinked, D-alanine substituted, encoded by 47715_._157_._peg_._482.
- H2O + Ala-Leu → L-Alanine + L-Leucine in the cytosol. aminopeptidase (EC 3.4.13.18), encoded by 47715_._157_._peg_._3068 or (47715_._157_._peg_._3079 or 47715_._157_._peg_._343 or 47715_._157_._peg_._781).
- NAD + Secondary alcohol ⇌ NADH + H+ + Ketone in the cytosol. Secondary_alcohol:NAD+ oxidoreductase (EC 1.1.1.1), encoded by 47715_._157_._peg_._3001 or 47715_._157_._peg_._3063.
- 24 UDP-glucose + Myristoyllipoteichoic acid (n=24), linked, unsubstituted ⇌ 24 UDP + Myristoyllipoteichoic acid (n=24), linked, glucose substituted in the cytosol. myristoyl-lipoteichoic acid synthesis (n=24), linked, glucose substituted (EC 2.4.1.52), encoded by 47715_._157_._peg_._2542 or 47715_._157_._peg_._2543 or 47715_._157_._peg_._339 or 47715_._157_._peg_._340.
- ATP + CoA + fa12 → PPi + AMP + fa12coa in the cytosol. FACOAL170(anteiso) (EC 6.2.1.3), encoded by 47715_._157_._peg_._1669.
- → Protein biosynthesis in the cytosol. Protein biosynthesis, encoded by (47715_._157_._peg_._1000 or 47715_._157_._peg_._426) and (47715_._157_._peg_._1144 or 47715_._157_._peg_._709) and (47715_._157_._peg_._1342 or 47715_._157_._peg_._1732) and (47715_._157_._peg_._1356 or 47715_._157_._peg_._2302) and (47715_._157_._peg_._1641 or 47715_._157_._peg_._1688) and (47715_._157_._peg_._1658 or 47715_._157_._peg_._1659 or 47715_._157_._peg_._953) and (47715_._157_._peg_._1660 or 47715_._157_._peg_._438 or 47715_._157_._peg_._439) and (47715_._157_._peg_._1699 or 47715_._157_._peg_._98) and (47715_._157_._peg_._1700 or 47715_._157_._peg_._1701) and (47715_._157_._peg_._2310 or 47715_._157_._peg_._97) and (47715_._157_._peg_._498 or 47715_._157_._peg_._499 or 47715_._157_._peg_._500) and (47715_._157_._peg_._8 or 47715_._157_._peg_._987) and 47715_._157_._peg_._1050 and 47715_._157_._peg_._108 and 47715_._157_._peg_._1231 and 47715_._157_._peg_._1233 and 47715_._157_._peg_._139 and 47715_._157_._peg_._1578 and 47715_._157_._peg_._1756 and 47715_._157_._peg_._1761 and 47715_._157_._peg_._1762 and 47715_._157_._peg_._1795 and 47715_._157_._peg_._1864 and 47715_._157_._peg_._2070 and 47715_._157_._peg_._2071 and 47715_._157_._peg_._2086 and 47715_._157_._peg_._2088 and 47715_._157_._peg_._2089 and 47715_._157_._peg_._2090 and 47715_._157_._peg_._2094 and 47715_._157_._peg_._2095 and 47715_._157_._peg_._2096 and 47715_._157_._peg_._2097 and 47715_._157_._peg_._2098 and 47715_._157_._peg_._2099 and 47715_._157_._peg_._2100 and 47715_._157_._peg_._2101 and 47715_._157_._peg_._2102 and 47715_._157_._peg_._2103 and 47715_._157_._peg_._2104 and 47715_._157_._peg_._2105 and 47715_._157_._peg_._2106 and 47715_._157_._peg_._2107 and 47715_._157_._peg_._2108 and 47715_._157_._peg_._2109 and 47715_._157_._peg_._2110 and 47715_._157_._peg_._2111 and 47715_._157_._peg_._2112 and 47715_._157_._peg_._2113 and 47715_._157_._peg_._2120 and 47715_._157_._peg_._2121 and 47715_._157_._peg_._2356 and 47715_._157_._peg_._2377 and 47715_._157_._peg_._2482 and 47715_._157_._peg_._2483 and 47715_._157_._peg_._2546 and 47715_._157_._peg_._2572 and 47715_._157_._peg_._2578 and 47715_._157_._peg_._2587 and 47715_._157_._peg_._2673 and 47715_._157_._peg_._2712 and 47715_._157_._peg_._275 and 47715_._157_._peg_._277 and 47715_._157_._peg_._2779 and 47715_._157_._peg_._2798 and 47715_._157_._peg_._290 and 47715_._157_._peg_._7 and 47715_._157_._peg_._728 and 47715_._157_._peg_._782 and 47715_._157_._peg_._784 and 47715_._157_._peg_._83 and 47715_._157_._peg_._871 and 47715_._157_._peg_._875 and 47715_._157_._peg_._940 and 47715_._157_._peg_._988.
- NAD + D-mannitol-1-phosphate ⇌ NADH + H+ + D-fructose-6-phosphate in the cytosol. D-Mannitol-1-phosphate:NAD+ 5-oxidoreductase (EC 1.1.1.17), encoded by 47715_._157_._peg_._2611 or 47715_._157_._peg_._2611.
- ITP + D-fructose-6-phosphate ⇌ H+ + IDP + D-fructose-1,6-bisphosphate in the cytosol. ITP:D-fructose-6-phosphate 1-phosphotransferase (EC 2.7.1.11), encoded by 47715_._157_._peg_._1465.
- UTP + D-fructose-6-phosphate ⇌ UDP + H+ + D-fructose-1,6-bisphosphate in the cytosol. UTP:D-fructose-6-phosphate 1-phosphotransferase (EC 2.7.1.11), encoded by 47715_._157_._peg_._1465.
- ADP + D-fructose-6-phosphate ⇌ AMP + 2 H+ + D-fructose-1,6-bisphosphate in the cytosol. ADP:D-fructose-6-phosphate 1-phosphotransferase (EC 2.7.1.146), encoded by 47715_._157_._peg_._1969.
- CTP + D-fructose-6-phosphate ⇌ H+ + CDP + D-fructose-1,6-bisphosphate in the cytosol. CTP:D-fructose-6-phosphate 1-phosphotransferase (EC 2.7.1.11), encoded by 47715_._157_._peg_._1465.
- D-mannose-6-phosphate ⇌ D-fructose-6-phosphate in the cytosol. D-mannose-6-phosphate aldose-ketose-isomerase (EC 5.3.1.8), encoded by 47715_._157_._peg_._328.
- D-glucose-6-phosphate ⇌ D-fructose-6-phosphate in the cytosol. D-glucose-6-phosphate aldose-ketose-isomerase (EC 5.3.1.9), encoded by 47715_._157_._peg_._1001 or 47715_._157_._peg_._1741.
- Malonyl-acyl-carrierprotein- + 12-methyl-tridecanoyl-ACP → CO2 + ACP + 14-methyl-3-oxo-pentadecanoyl-ACP in the cytosol. 12-methyl-tridecanoyl-ACP:malonyl-[acyl-carrier-protein] C-acyltransferase (decarboxylating) (EC 2.3.1.0), encoded by 47715_._157_._peg_._825 and 47715_._157_._peg_._830.
- ATP + 1,2-Diisohexadecanoyl-sn-glycerol ⇌ ADP + 1,2-diisohexadecanoyl-sn-glycerol 3-phosphate in the cytosol. isohexadecanoyl-Diacylglycerol kinase (EC 2.7.1.107), encoded by 47715_._157_._peg_._1752.
- CTP + 1,2-diisohexadecanoyl-sn-glycerol 3-phosphate ⇌ PPi + H+ + CDP-1,2-diisohexadecanoylglycerol in the cytosol. isohexadecanoyl-phosphatidate cytidylyltransferase (EC 2.7.7.41), encoded by 47715_._157_._peg_._933.
- 24 ATP + 24 D-Alanine + Palmitoyllipoteichoic acid (n=24), linked, unsubstituted → 24 PPi + 24 AMP + 48 H+ + Palmitoyllipoteichoic acid (n=24), linked, D-alanine substituted in the cytosol. palmitoyl-lipoteichoic acid synthesis (n=24), unlinked, D-alanine substituted, encoded by 47715_._157_._peg_._482.
- 24 ATP + 24 D-Alanine + Isohexadecanoyllipoteichoic acid (n=24), linked, unsubstituted → 24 PPi + 24 AMP + 48 H+ + Isohexadecanoyllipoteichoic acid (n=24), linked, D-alanine substituted in the cytosol. isohexadecanoyl-lipoteichoic acid synthesis (n=24), unlinked, D-alanine substituted, encoded by 47715_._157_._peg_._482.
- H2O + H+ + Sepiapterin ⇌ NH3 + Xanthopterin-B2 in the cytosol. Sepiapterin aminohydrolase (EC 3.5.4.24), encoded by 47715_._157_._peg_._851.
- ATP + CoA + hexadecenoate → PPi + AMP + Hexadecenoyl-CoA in the cytosol. fatty-acid--CoA ligase (hexadecenoate), peroxisomal, encoded by 47715_._157_._peg_._1669.
- 5 H2O + Dextrin → 6 D-Glucose in the cytosol. Maltodextrin glucosidase (dextrin), encoded by 47715_._157_._peg_._3009.
- 24 UDP-glucose + Anteisopentadecanoyllipoteichoic acid (n=24), linked, unsubstituted ⇌ 24 UDP + Anteisopentadecanoyllipoteichoic acid (n=24), linked, glucose substituted in the cytosol. anteisopentadecanoyl-lipoteichoic acid synthesis (n=24), linked, glucose substituted (EC 2.4.1.52), encoded by 47715_._157_._peg_._2542 or 47715_._157_._peg_._2543 or 47715_._157_._peg_._339 or 47715_._157_._peg_._340.
- UDP-glucosamine ⇌ UDP-galactosamine in the cytosol. UDPglucosamine 4-epimerase (EC 5.1.3.16), encoded by 47715_._157_._peg_._75 or 47715_._157_._peg_._85.
- H2O + Arbutin-6P ⇌ D-glucose-6-phosphate + Quinol in the cytosol. Arbutin 6-phosphate glucohydrolase (EC 3.2.1.86), encoded by 47715_._157_._peg_._1894 or 47715_._157_._peg_._412.
- H2O + Salicin-6P → D-glucose-6-phosphate + Saligenin in the cytosol. 6-phospho-beta-glucosidase, encoded by 47715_._157_._peg_._1894 or 47715_._157_._peg_._412.
- ATP + Phycite ⇌ ADP + D-Erythritol 4-phosphate in the cytosol. ATP:erythritol 4-phosphotransferase (EC 2.7.1.27), encoded by 47715_._157_._peg_._2178 or 47715_._157_._peg_._2759 or 47715_._157_._peg_._2977.
- hexadecanoyl-acp + Malonyl-acyl-carrierprotein- → CO2 + ACP + 3-Oxooctodecanoyl-ACP in the cytosol. 3-Oxooctodecanoyl-ACP:malonyl-[acyl-carrier-protein] C-acyltransferase (decarboxylating) (EC 2.3.1.0), encoded by 47715_._157_._peg_._825 and 47715_._157_._peg_._830.
- H2O + 5-Hydroxyisourate → CO2 + H+ + (R)-Allantoin in the cytosol. rxn04132, no gene assigned.
- L-Lactate + Menaquinone 8 → Pyruvate + Menaquinol 8 in the cytosol. L-Lactate dehydrogenase (menaquinone) (EC 1.1.2.3), encoded by 47715_._157_._peg_._1980 or 47715_._157_._peg_._2015 or 47715_._157_._peg_._2564 or 47715_._157_._peg_._51.
- ATP + Viomycin ⇌ ADP + H+ + O-Phosphoviomycin in the cytosol. ATP:viomycin O-phosphotransferase (EC 2.7.1.103), encoded by 47715_._157_._peg_._1752.
- ATP + 1,2-Dianteisopentadecanoyl-sn-glycerol ⇌ ADP + 1,2-dianteisopentadecanoyl-sn-glycerol 3-phosphate in the cytosol. anteisopentadecanoyl-Diacylglycerol kinase (EC 2.7.1.107), encoded by 47715_._157_._peg_._1752.
- CTP + 1,2-dianteisopentadecanoyl-sn-glycerol 3-phosphate ⇌ PPi + H+ + CDP-1,2-dianteisopentadecanoylglycerol in the cytosol. anteisopentadecanoyl-phosphatidate cytidylyltransferase (EC 2.7.7.41), encoded by 47715_._157_._peg_._933.
- 24 ATP + 24 D-Alanine + Anteisopentadecanoyllipoteichoic acid (n=24), linked, unsubstituted → 24 PPi + 24 AMP + 47 H+ + Anteisopentadecanoyllipoteichoic acid (n=24), linked, D-alanine substituted in the cytosol. anteisopentadecanoyl-lipoteichoic acid synthesis (n=24), unlinked, D-alanine substituted, encoded by 47715_._157_._peg_._482.
- ATP + Protein histidine ⇌ ADP + H+ + Protein N-pros-phosphohistidine in the cytosol. ATP:protein-L-histidine N(pi)-phosphotransferase (EC 2.7.13.1), encoded by 47715_._157_._peg_._1902 or 47715_._157_._peg_._631.
- L-Serine + Selenohomocysteine ⇌ H2O + Selenocystathionine in the cytosol. L-Serine hydro-lyase (adding homocysteine) (EC 4.2.1.22), encoded by 47715_._157_._peg_._1994.
- ATP + CoA + fa1 → PPi + AMP + fa1coa in the cytosol. FACOAL140(ISO) (EC 6.2.1.3), encoded by 47715_._157_._peg_._1669.
- 24 UDP-glucose + Isotetradecanoyllipoteichoic acid (n=24), linked, unsubstituted ⇌ 24 UDP + Isotetradecanoyllipoteichoic acid (n=24), linked, glucose substituted in the cytosol. isotetradecanoyl-lipoteichoic acid synthesis (n=24), linked, glucose substituted (EC 2.4.1.52), encoded by 47715_._157_._peg_._2542 or 47715_._157_._peg_._2543 or 47715_._157_._peg_._339 or 47715_._157_._peg_._340.
- CMP-N-acetylneuraminate + GM2 ⇌ CMP + H+ + GD2 in the cytosol. rxn06750 (EC 2.4.99.8), encoded by 47715_._157_._peg_._2632.
- Isopentenyldiphosphate + pendp → PPi + H+ + all-trans-Hexaprenyl diphosphate in the cytosol. PPTT (EC 2.5.1.-, 2.5.1.33), encoded by (47715_._157_._peg_._1903 or 47715_._157_._peg_._2946) or 47715_._157_._peg_._2947.
- Isopentenyldiphosphate + all-trans-Hexaprenyl diphosphate → PPi + H+ + all-trans-Heptaprenyl diphosphate in the cytosol. trans-hexaprenyltranstransferase (EC 2.5.1.-, 2.5.1.30), encoded by (47715_._157_._peg_._1903 or 47715_._157_._peg_._2946) and 47715_._157_._peg_._2947.
- Isopentenyldiphosphate + all-trans-Heptaprenyl diphosphate → PPi + H+ + Farnesylfarnesylgeraniol in the cytosol. rxn12008 (EC 2.5.1.-), no gene assigned.
- Protein serine ⇌ [Protein]-D-serine in the cytosol. [Protein]-L-serine epimerase (EC 5.1.1.16), encoded by 47715_._157_._peg_._480.
- ATP + CoA + fa11 → PPi + AMP + fa11coa in the cytosol. FACOAL170(ISO) (EC 6.2.1.3), encoded by 47715_._157_._peg_._1669.
- CMP-N-acetylneuraminate + alpha-N-Acetylneuraminyl-2,3-beta-D-galactosyl-R ⇌ CMP + H+ + alpha-N-Acetylneuraminyl-2,8-alpha-N-acetylneuraminyl-2,3-beta-D- galactosyl-R in the cytosol. CMP-N-acetylneuraminate:alpha-N-acetylneuraminyl-2,3-beta-D-galactoside alpha-2,8-N-acetylneuraminyltransferase (EC 2.4.99.8), encoded by 47715_._157_._peg_._2632.
- H2O + S-Methyl-3-phospho-1-thio-D-glycerate ⇌ Phosphate + H+ + S-Methyl-1-thio-D-glycerate in the cytosol. S-Methyl-3-phospho-1-thio-D-glycerate phosphohydrolase (EC 3.1.3.14), encoded by 47715_._157_._peg_._3086.
- 24 UDP-glucose + Isohexadecanoyllipoteichoic acid (n=24), linked, unsubstituted ⇌ 24 UDP + Isohexadecanoyllipoteichoic acid (n=24), linked, glucose substituted in the cytosol. isohexadecanoyl-lipoteichoic acid synthesis (n=24), linked, glucose substituted (EC 2.4.1.52), encoded by 47715_._157_._peg_._2542 or 47715_._157_._peg_._2543 or 47715_._157_._peg_._339 or 47715_._157_._peg_._340.
- 3-Lysolecithin ⇌ 2-Lysolecithin in the cytosol. Lysolecithin 2,3-acylmutase (EC 5.4.1.1), encoded by 47715_._157_._peg_._2249 or 47715_._157_._peg_._2729.
- ATP + CoA + fa3 → PPi + AMP + fa3coa in the cytosol. FACOAL150(ISO) (EC 6.2.1.3), encoded by 47715_._157_._peg_._1669.
- NADP + CoA + GSH ⇌ NADPH + CoA-glutathione in the cytosol. CoA,glutathione:NADP+ oxidoreductase (disulfide-forming) (EC 1.8.1.10), encoded by 47715_._157_._peg_._399.
- NAD + Dihydrolipoamide ⇌ NADH + H+ + Lipoamide in the cytosol. Dihydrolipoamide:NAD+ oxidoreductase (EC 1.8.1.4), encoded by 47715_._157_._peg_._1981.
- 2-Oxoglutarate + H+ + Lipoamide ⇌ CO2 + S-Succinyldihydrolipoamide in the cytosol. 2-oxoglutarate:[dihydrolipoyllysine-residue succinyltransferase]-lipoyllysine 2-oxidoreductase (decarboxylating, acceptor-succinylating) (EC 1.2.4.2), encoded by 47715_._157_._peg_._1197 or 47715_._157_._peg_._2038.
- ATP + 1,2-Diacyl-sn-glycerol didodecanoyl ⇌ ADP + 1,2-didodecanoyl-sn-glycerol 3-phosphate in the cytosol. diacylglycerol kinase (n-C12:0) (EC 2.7.1.107), encoded by 47715_._157_._peg_._1752.
- CTP + 1,2-didodecanoyl-sn-glycerol 3-phosphate ⇌ PPi + H+ + CDP-1,2-didodecanoylglycerol in the cytosol. CDP-diacylglycerol synthetase (n-C12:0) (EC 2.7.7.41), encoded by 47715_._157_._peg_._933.
- H2O + cellobiose 6-phoshate → D-Glucose + D-glucose-6-phosphate in the cytosol. 6-phospho-beta-D-glucosyl-(1->4)-D-glucose 6-phosphoglucohydrolase (EC 3.2.1.86), encoded by (47715_._157_._peg_._1894 or 47715_._157_._peg_._412) or (47715_._157_._peg_._1894 or 47715_._157_._peg_._412).
- ATP + NH3 + Undecaprenyl-diphospho-N-acetylmuramoyl--N-acetylglucosamine-L-ala-D-glu-meso-2-6-diaminopimeloyl-D-ala-D-ala → ADP + Phosphate + H+ + Undecaprenyl-diphospho-N-acetylmuramoyl-(N-acetylglucosamine)-L-alanyl-D-glutaminyl-meso-2,6-diaminopimeloyl-D-alanyl-D-alanine in the cytosol. Undecaprenyl-diphospho-N-acetylmuramoyl-(N-acetylglucosamine)- (EC 6.3.1.2), encoded by 47715_._157_._peg_._1269.
- H2O + DKDI → H+ + DKH in the cytosol. rxn03931 (EC 3.7.1.-), encoded by 47715_._157_._peg_._1299.
- ATP + DKH ⇌ ADP + H+ + DKHP in the cytosol. ATP:5-dehydro-2-deoxy-D-gluconate 6-phosphotransferase, encoded by 47715_._157_._peg_._1300 and 47715_._157_._peg_._1301.
- AMP + Triphosphate ⇌ ADP + PPi in the cytosol. adenylate kinase (Inorganic triphosphate), encoded by 47715_._157_._peg_._2092.
- H2O + 5-Hydroxyisourate → CO2 + H+ + Allantoin in the cytosol. rxn04133, no gene assigned.
- H2O + Acetamide → NH3 + Acetate in the cytosol. Acetamide amidohydrolase (EC 3.5.1.4), encoded by 47715_._157_._peg_._3115.
- Malonyl-acyl-carrierprotein- + 8-methyl-nonanoyl-ACP → CO2 + ACP + 10-methyl-3-oxo-undecanoyl-ACP in the cytosol. 8-methyl-nonanoyl-ACP:malonyl-[acyl-carrier-protein] C-acyltransferase (decarboxylating) (EC 2.3.1.0), encoded by 47715_._157_._peg_._825 and 47715_._157_._peg_._830.
- H2O2 + trdrd → 2 H2O + trdox in the cytosol. hydrogen peroxide reductase (thioredoxin) (EC 1.11.1.-), encoded by Thioredoxin or Thioredoxin.
- ATP + 1,2-Diisotetradecanoyl-sn-glycerol ⇌ ADP + 1,2-diisotetradecanoyl-sn-glycerol 3-phosphate in the cytosol. isotetradecanoyl-Diacylglycerol kinase (EC 2.7.1.107), encoded by 47715_._157_._peg_._1752.
- CTP + 1,2-diisotetradecanoyl-sn-glycerol 3-phosphate ⇌ PPi + H+ + CDP-1,2-diisotetradecanoylglycerol in the cytosol. isotetradecanoyl-phosphatidate cytidylyltransferase (EC 2.7.7.41), encoded by 47715_._157_._peg_._933.
- S-Alkyl-L-cysteine S-oxide ⇌ Dehydroalanine + Alkyl sulfenate in the cytosol. S-Alkyl-L-cysteine S-oxide alkyl-sulfenate-lyase (EC 4.4.1.4), encoded by 47715_._157_._peg_._2369.
- ATP + CoA + octadecenoate → PPi + AMP + Octadecenoyl-CoA in the cytosol. fatty-acid--CoA ligase (octadecenoate), encoded by 47715_._157_._peg_._1669.
- ATP + 1,2-Diacyl-sn-glycerol ditetradecanoyl ⇌ ADP + 1,2-ditetradecanoyl-sn-glycerol 3-phosphate in the cytosol. diacylglycerol kinase (n-C14:0) (EC 2.7.1.107), encoded by 47715_._157_._peg_._1752.
- CTP + 1,2-ditetradecanoyl-sn-glycerol 3-phosphate ⇌ PPi + H+ + CDP-1,2-ditetradecanoylglycerol in the cytosol. CDP-diacylglycerol synthetase (n-C14:0) (EC 2.7.7.41), encoded by 47715_._157_._peg_._933.
- 2-Dehydropantoate ⇌ Formaldehyde + 3-Methyl-2-oxobutanoate in the cytosol. 2-dehydropantoate formaldehyde-lyase (3-methyl-2-oxobutanoate-forming) (EC 2.1.2.11, 4.1.2.12), encoded by 47715_._157_._peg_._2707.
- NAD + Formaldehyde + Mycothiol ⇌ NADH + H+ + S-Formylmycothiol in the cytosol. formaldehyde:NAD+ oxidoreductase (mycothiol-formylating) (EC 1.2.1.-, 1.2.1.66), encoded by 47715_._157_._peg_._147.
- Malonyl-acyl-carrierprotein- + 10-methyl-undecanoyl-ACP → CO2 + ACP + 12-methyl-3-oxo-tridecanoyl-ACP in the cytosol. 10-methyl-undecanoyl-ACP:malonyl-[acyl-carrier-protein] C-acyltransferase (decarboxylating) (EC 2.3.1.0), encoded by 47715_._157_._peg_._825 and 47715_._157_._peg_._830.
- ATP + 1,2-Diacyl-sn-glycerol dihexadec-9-enoyl ⇌ ADP + 1,2-dihexadec-9-enoyl-sn-glycerol 3-phosphate in the cytosol. diacylglycerol kinase (n-C16:1) (EC 2.7.1.107), encoded by 47715_._157_._peg_._1752.
- CTP + 1,2-dihexadec-9-enoyl-sn-glycerol 3-phosphate ⇌ PPi + H+ + CDP-1,2-dihexadec-9-enoylglycerol in the cytosol. CDP-diacylglycerol synthetase (n-C16:1) (EC 2.7.7.41), encoded by 47715_._157_._peg_._933.
- UDP-glucose + 1,2-Diisoheptadecanoyl-sn-glycerol → UDP + Monoglucosyl-1,2 diisoheptadecanoylglycerol in the cytosol. isoheptadecanoyl-UDP-glucosyltransferase (monoglucosyl), no gene assigned.
- UDP-glucose + Monoglucosyl-1,2 diisoheptadecanoylglycerol → UDP + Diglucosyl-1,2 diisoheptadecanoylglycerol in the cytosol. isoheptadecanoyl-UDP-glucosyltransferase (diglucosyl), no gene assigned.
- 24 CDPglycerol + Diglucosyl-1,2 diisoheptadecanoylglycerol → 24 CMP + 24 H+ + Isoheptadecanoyllipoteichoic acid (n=24), linked, unsubstituted in the cytosol. isoheptadecanoyl-lipoteichoic acid synthesis (n=24), linked, unsubstituted (EC 2.7.8.12), no gene assigned.
- 24 UDP-glucose + Isoheptadecanoyllipoteichoic acid (n=24), linked, unsubstituted ⇌ 24 UDP + Isoheptadecanoyllipoteichoic acid (n=24), linked, glucose substituted in the cytosol. isoheptadecanoyl-lipoteichoic acid synthesis (n=24), linked, glucose substituted (EC 2.4.1.52), encoded by 47715_._157_._peg_._2542 or 47715_._157_._peg_._2543 or 47715_._157_._peg_._339 or 47715_._157_._peg_._340.
- 24 ATP + 24 D-Alanine + Isoheptadecanoyllipoteichoic acid (n=24), linked, unsubstituted → 24 PPi + 24 AMP + 48 H+ + Isoheptadecanoyllipoteichoic acid (n=24), linked, D-alanine substituted in the cytosol. isoheptadecanoyl-lipoteichoic acid synthesis (n=24), unlinked, D-alanine substituted, encoded by 47715_._157_._peg_._482.
- 24 UDP-N-acetylglucosamine + Isoheptadecanoyllipoteichoic acid (n=24), linked, unsubstituted → 24 UDP + Isoheptadecanoyllipoteichoic acid (n=24), linked, N-acetyl-D-glucosamine in the cytosol. isoheptadecanoyl-lipoteichoic acid synthesis (n=24), linked, N-acetylglucosamine substituted (EC 2.7.8.-), no gene assigned.
- H2O + 30 UDP-glucose + 30 UDP-N-acetyl-D-galactosamine → 30 UDP + 30 H+ + 30 UMP + tcam in the cytosol. TECA4S, no gene assigned.
- UDP-glucose + 1,2-Diacyl-sn-glycerol dioctadecanoyl → UDP + Monoglucosyl-1,2 distearoylglycerol in the cytosol. stearoyl-UDP-glucosyltransferase (monoglucosyl), no gene assigned.
- UDP-glucose + Monoglucosyl-1,2 distearoylglycerol → UDP + Diglucosyl-1,2 distearoylglycerol in the cytosol. stearoyl-UDP-glucosyltransferase (diglucosyl), no gene assigned.
- 24 CDPglycerol + Diglucosyl-1,2 distearoylglycerol → 24 CMP + 24 H+ + Stearoyllipoteichoic acid (n=24), linked, unsubstituted in the cytosol. stearoyl-lipoteichoic acid synthesis (n=24), linked, unsubstituted (EC 2.7.8.12), no gene assigned.
- 24 UDP-glucose + Stearoyllipoteichoic acid (n=24), linked, unsubstituted ⇌ 24 UDP + Stearoyllipoteichoic acid (n=24), linked, glucose substituted in the cytosol. stearoyl-lipoteichoic acid synthesis (n=24), linked, glucose substituted (EC 2.4.1.52), encoded by 47715_._157_._peg_._2542 or 47715_._157_._peg_._2543 or 47715_._157_._peg_._339 or 47715_._157_._peg_._340.
- 24 ATP + 24 D-Alanine + Stearoyllipoteichoic acid (n=24), linked, unsubstituted → 24 PPi + 24 AMP + 48 H+ + Stearoyllipoteichoic acid (n=24), linked, D-alanine substituted in the cytosol. stearoyl-lipoteichoic acid synthesis (n=24), unlinked, D-alanine substituted, encoded by 47715_._157_._peg_._482.
- 24 UDP-N-acetylglucosamine + Stearoyllipoteichoic acid (n=24), linked, unsubstituted → 24 UDP + Stearoyllipoteichoic acid (n=24), linked, N-acetyl-D-glucosamine in the cytosol. stearoyl-lipoteichoic acid synthesis (n=24), linked, N-acetylglucosamine substituted (EC 2.7.8.-), no gene assigned.
- H2O + Adenosine 3-5-bisphosphate → Phosphate + AMP in the cytosol. Adenosine 3',5'-bisphosphate 3'-phosphohydrolase (EC 3.1.3.7), no gene assigned.
- O2 + 2-Octaprenyl-6-methoxyphenol → H2O + 2-Octaprenyl-6-methoxy-1,4-benzoquinone in the cytosol. 2-octaprenyl-6-methoxyphenol hydroxylase, no gene assigned.
- UDP-glucose + 1,2-Dianteisoheptadecanoyl-sn-glycerol → UDP + Monoglucosyl-1,2 dianteisoheptadecanoylglycerol in the cytosol. anteisoheptadecanoyl-UDP-glucosyltransferase (monoglucosyl), no gene assigned.
- UDP-glucose + Monoglucosyl-1,2 dianteisoheptadecanoylglycerol → UDP + Diglucosyl-1,2 dianteisoheptadecanoylglycerol in the cytosol. anteisoheptadecanoyl-UDP-glucosyltransferase (diglucosyl), no gene assigned.
- 24 CDPglycerol + Diglucosyl-1,2 dianteisoheptadecanoylglycerol → 24 CMP + 24 H+ + Anteisoheptadecanoyllipoteichoic acid (n=24), linked, unsubstituted in the cytosol. anteisoheptadecanoyl-lipoteichoic acid synthesis (n=24), linked, unsubstituted (EC 2.7.8.12), no gene assigned.
- 24 UDP-glucose + Anteisoheptadecanoyllipoteichoic acid (n=24), linked, unsubstituted ⇌ 24 UDP + Anteisoheptadecanoyllipoteichoic acid (n=24), linked, glucose substituted in the cytosol. anteisoheptadecanoyl-lipoteichoic acid synthesis (n=24), linked, glucose substituted (EC 2.4.1.52), encoded by 47715_._157_._peg_._2542 or 47715_._157_._peg_._2543 or 47715_._157_._peg_._339 or 47715_._157_._peg_._340.
- 24 ATP + 24 D-Alanine + Anteisoheptadecanoyllipoteichoic acid (n=24), linked, unsubstituted → 24 PPi + 24 AMP + 48 H+ + Anteisoheptadecanoyllipoteichoic acid (n=24), linked, D-alanine substituted in the cytosol. anteisoheptadecanoyl-lipoteichoic acid synthesis (n=24), unlinked, D-alanine substituted, encoded by 47715_._157_._peg_._482.
- 24 UDP-N-acetylglucosamine + Anteisoheptadecanoyllipoteichoic acid (n=24), linked, unsubstituted → 24 UDP + Anteisoheptadecanoyllipoteichoic acid (n=24), linked, N-acetyl-D-glucosamine in the cytosol. anteisoheptadecanoyl-lipoteichoic acid synthesis (n=24), linked, N-acetylglucosamine substituted (EC 2.7.8.-), no gene assigned.
- O2 + 2 2-Octaprenylphenol → 2 2-Octaprenyl-6-hydroxyphenol in the cytosol. 2-octaprenylphenol hydroxylase, no gene assigned.
- 45 CDPglycerol + N-Acetyl-beta-D-mannosaminyl-1,4-N-acetyl-D- glucosaminyldiphosphoundecaprenol → 45 CMP + 45 H+ + Prenol-45n teichoic acid in the cytosol. CDP-glycerol:poly(glycerophosphate) glycerophosphotransferase (EC 2.7.8.12), no gene assigned.
- 45 UDP-glucose + Prenol-45n teichoic acid ⇌ 45 UDP + Prenol-45n teichoic acid-glucose substituted in the cytosol. Poly(glycerol-phosphate) alpha-glucosyltransferase (EC 2.4.1.52), encoded by 47715_._157_._peg_._2542 or 47715_._157_._peg_._2543 or 47715_._157_._peg_._339 or 47715_._157_._peg_._340.
- 45 ATP + 45 D-Alanine + Prenol-45n teichoic acid → 45 PPi + 45 AMP + 90 H+ + Prenol-45n teichoic acid-alanine substituted in the cytosol. D-alanine-poly(phosphoribitol) ligase (EC 6.1.1.13), encoded by 47715_._157_._peg_._482 and 47715_._157_._peg_._484 and 47715_._157_._peg_._485.
- H+ + ocdca + Glycerophosphoglycerol → H2O + 1-Acyl-sn-glycero-3-phosphoglycerol octadecanoyl in the cytosol. Lysophospholipase L1 (2-acylglycerophosphoglycerol, n-C18:0) (periplasm) (EC 3.1.1.5), no gene assigned.
- H+ + ocdca + 1-Acyl-sn-glycero-3-phosphoglycerol octadecanoyl → H2O + Phosphatidylglycerol dioctadecanoyl in the cytosol. Phospholipase A2 (phosphatidylglycerol, n-C18:0) (periplasm) (EC 3.1.1.4), no gene assigned.
- 2 Phosphatidylglycerol dioctadecanoyl → Glycerol + Stearoylcardiolipin (B. subtilis) in the cytosol. stearoyl-cardiolipin synthase, no gene assigned.
- L-Serine + Homocysteine ⇌ H2O + Cystathionine in the cytosol. L-Serine hydro-lyase (adding homocysteine) (EC 4.2.1.22), encoded by 47715_._157_._peg_._1994 or 47715_._157_._peg_._1994.
- H2O + Cystathionine → NH3 + Pyruvate + Homocysteine in the cytosol. Cystathionine L-homocysteine-lyase (deaminating) (EC 4.4.1.8), encoded by 47715_._157_._peg_._2369.
- S-Adenosyl-L-methionine + Tetrahydropteroyltri-L-glutamate → S-Adenosyl-homocysteine + H+ + 5-Methyltetrahydropteroyltri-L-glutamate in the cytosol. Methyltransferase (EC 2.1.1.-), encoded by 47715_._157_._peg_._2269.
- S-Adenosyl-homocysteine + H+ + Menaquinone 7 → S-Adenosyl-L-methionine + 2dmmq7 in the cytosol. S-adenosylmethione:2-demthylmenaquinone methyltransferase (menaquinone 7), no gene assigned.
- NADH + CO2 + PPi + H+ + 2dmmq7 → NAD + 1-4-Dihydroxy-2-naphthoate + all-trans-Heptaprenyl diphosphate in the cytosol. 1,4-dihydroxy-2-naphthoate octaprenyltransferase, no gene assigned.
- ATP + H2CO3 + Holo-[carboxylase] ⇌ ADP + Phosphate + H+ + Carboxybiotin-carboxyl-carrier protein in the cytosol. biotin-carboxyl-carrier-protein:carbon-dioxide ligase (ADP-forming) (EC 6.3.4.14), encoded by 47715_._157_._peg_._822 and 47715_._157_._peg_._824.
- Acetyl-CoA + Carboxybiotin-carboxyl-carrier protein → Malonyl-CoA + Holo-[carboxylase] in the cytosol. Acetyl-CoA:carbon-dioxide ligase (ADP-forming) (EC 6.4.1.2), encoded by (47715_._157_._peg_._819 or 47715_._157_._peg_._820) and 47715_._157_._peg_._821.
- ADPglucose + glycogen(n-1) ⇌ ADP + Glycogen in the cytosol. glycogen synthase (ADPGlc) (EC 2.4.1.21), encoded by 47715_._157_._peg_._1447.
- Phosphate + Glycogen ⇌ Glucose-1-phosphate + glycogen(n-1) in the cytosol. 1,4-alpha-glucan-branching enzyme, encoded by 47715_._157_._peg_._1448 or 47715_._157_._peg_._2315.